JX_bin_26_pep (JianfengLiu1/Biohydrogen_GEMs_iMeta): Amino Acid Metabolism
Organism: an organism or community that the file does not name
3 reactions and 1 gene.
The model file names no subsystems; reactions are grouped by the subsystem or pathway that their identifiers have in BiGG, VMH, KEGG or MetaCyc, so a group may be only a fragment of its pathway.

1. 5-methyltetrahydropteroyltriglutamate methyltransferase (MHPGLUT2)
   S-Adenosyl-L-homocysteine + H+ + 5 Methyltetrahydropteroyltri L glutamate C25H36N8O12 <=> S-Adenosyl-L-methionine + Tetrahydropteroyltri L glutamate C24H34N8O12  (cytosol)

2. Pyridoxal-5-phosphate synthase (PLPS)
   Glyceraldehyde 3-phosphate + L-Glutamine + Alpha-D-Ribose 5-phosphate => L-Glutamate + 3 H2O + H+ + Phosphate + Pyridoxal 5'-phosphate  (cytosol)
   MetaNetX MNXR103011

3. Phospho-threonine phosphatase (PTHRP)
   H2O + L-Threonine O-3-phosphate <=> Phosphate + L-Threonine  (cytosol)
   Genes: JX_bin_26_GM000610